modelSCE_HSA (edkerk/pcSecYeastSpecies): Reactions with no subsystem (part 129 of 132)
Organism: Saccharomyces cerevisiae S288C
21267 reactions and 874 genes.

21092. r_YJR041C_peptide_translation
   4702 H2O + 2351 ATP + 2351 GTP + 62 Ala-tRNA(Ala) + 34 Arg-tRNA(Arg) + 72 Asn-tRNA(Asn) + 62 Asp-tRNA(Asp) + 22 Cys-tRNA(Cys) + 41 Gln-tRNA(Gln) + 81 Glu-tRNA(Glu) + 26 Gly-tRNA(Gly) + 31 His-tRNA(His) + 105 Ile-tRNA(Ile) + 154 Leu-tRNA(Leu) + 90 Lys-tRNA(Lys) + 20 Met-tRNA(Met) + 76 Phe-tRNA(Phe) + 31 Pro-tRNA(Pro) + 109 Ser-tRNA(Ser) + 61 Thr-tRNA(Thr) + 9 Trp-tRNA(Trp) + 41 Tyr-tRNA(Tyr) + 48 Val-tRNA(Val) → 4702 H+ + 4702 phosphate + 2351 ADP + 2351 GDP + 62 tRNA(Ala) + 34 tRNA(Arg) + 72 tRNA(Asn) + 62 tRNA(Asp) + 22 tRNA(Cys) + 41 tRNA(Gln) + 81 tRNA(Glu) + 26 tRNA(Gly) + 31 tRNA(His) + 105 tRNA(Ile) + 154 tRNA(Leu) + 90 tRNA(Lys) + 20 tRNA(Met) + 76 tRNA(Phe) + 31 tRNA(Pro) + 109 tRNA(Ser) + 61 tRNA(Thr) + 9 tRNA(Trp) + 41 tRNA(Tyr) + 48 tRNA(Val) + YJR041C_peptide  (cytoplasm)

21093. r_YJR094W_A_peptide_translation
   374 H2O + 187 ATP + 187 GTP + 11 Ala-tRNA(Ala) + 10 Arg-tRNA(Arg) + Asp-tRNA(Asp) + 5 Cys-tRNA(Cys) + 3 Gln-tRNA(Gln) + 3 Glu-tRNA(Glu) + 9 Gly-tRNA(Gly) + His-tRNA(His) + 4 Ile-tRNA(Ile) + 3 Leu-tRNA(Leu) + 11 Lys-tRNA(Lys) + 3 Met-tRNA(Met) + Phe-tRNA(Phe) + 6 Ser-tRNA(Ser) + 9 Thr-tRNA(Thr) + Trp-tRNA(Trp) + 4 Tyr-tRNA(Tyr) + 8 Val-tRNA(Val) → 374 H+ + 374 phosphate + 187 ADP + 187 GDP + 11 tRNA(Ala) + 10 tRNA(Arg) + tRNA(Asp) + 5 tRNA(Cys) + 3 tRNA(Gln) + 3 tRNA(Glu) + 9 tRNA(Gly) + tRNA(His) + 4 tRNA(Ile) + 3 tRNA(Leu) + 11 tRNA(Lys) + 3 tRNA(Met) + tRNA(Phe) + 6 tRNA(Ser) + 9 tRNA(Thr) + tRNA(Trp) + 4 tRNA(Tyr) + 8 tRNA(Val) + YJR094W_A_peptide  (cytoplasm)

21094. r_YJR123W_peptide_translation
   906 H2O + 453 ATP + 453 GTP + 24 Ala-tRNA(Ala) + 17 Arg-tRNA(Arg) + 13 Asn-tRNA(Asn) + 10 Asp-tRNA(Asp) + Cys-tRNA(Cys) + 11 Gln-tRNA(Gln) + 20 Glu-tRNA(Glu) + 10 Gly-tRNA(Gly) + 2 His-tRNA(His) + 17 Ile-tRNA(Ile) + 14 Leu-tRNA(Leu) + 15 Lys-tRNA(Lys) + 4 Met-tRNA(Met) + 7 Phe-tRNA(Phe) + 9 Pro-tRNA(Pro) + 9 Ser-tRNA(Ser) + 16 Thr-tRNA(Thr) + Trp-tRNA(Trp) + 3 Tyr-tRNA(Tyr) + 23 Val-tRNA(Val) → 906 H+ + 906 phosphate + 453 ADP + 453 GDP + 24 tRNA(Ala) + 17 tRNA(Arg) + 13 tRNA(Asn) + 10 tRNA(Asp) + tRNA(Cys) + 11 tRNA(Gln) + 20 tRNA(Glu) + 10 tRNA(Gly) + 2 tRNA(His) + 17 tRNA(Ile) + 14 tRNA(Leu) + 15 tRNA(Lys) + 4 tRNA(Met) + 7 tRNA(Phe) + 9 tRNA(Pro) + 9 tRNA(Ser) + 16 tRNA(Thr) + tRNA(Trp) + 3 tRNA(Tyr) + 23 tRNA(Val) + YJR123W_peptide  (cytoplasm)

21095. r_YJR145C_peptide_translation
   1050 H2O + 525 ATP + 525 GTP + 15 Ala-tRNA(Ala) + 22 Arg-tRNA(Arg) + 10 Asn-tRNA(Asn) + 18 Asp-tRNA(Asp) + Cys-tRNA(Cys) + 5 Gln-tRNA(Gln) + 9 Glu-tRNA(Glu) + 24 Gly-tRNA(Gly) + 10 His-tRNA(His) + 16 Ile-tRNA(Ile) + 25 Leu-tRNA(Leu) + 27 Lys-tRNA(Lys) + 4 Met-tRNA(Met) + 9 Phe-tRNA(Phe) + 12 Pro-tRNA(Pro) + 8 Ser-tRNA(Ser) + 14 Thr-tRNA(Thr) + Trp-tRNA(Trp) + 9 Tyr-tRNA(Tyr) + 23 Val-tRNA(Val) → 1050 H+ + 1050 phosphate + 525 ADP + 525 GDP + 15 tRNA(Ala) + 22 tRNA(Arg) + 10 tRNA(Asn) + 18 tRNA(Asp) + tRNA(Cys) + 5 tRNA(Gln) + 9 tRNA(Glu) + 24 tRNA(Gly) + 10 tRNA(His) + 16 tRNA(Ile) + 25 tRNA(Leu) + 27 tRNA(Lys) + 4 tRNA(Met) + 9 tRNA(Phe) + 12 tRNA(Pro) + 8 tRNA(Ser) + 14 tRNA(Thr) + tRNA(Trp) + 9 tRNA(Tyr) + 23 tRNA(Val) + YJR145C_peptide  (cytoplasm)

21096. r_YKL006W_peptide_translation
   558 H2O + 279 ATP + 279 GTP + 22 Ala-tRNA(Ala) + 11 Arg-tRNA(Arg) + 2 Asn-tRNA(Asn) + 4 Asp-tRNA(Asp) + Cys-tRNA(Cys) + 7 Gln-tRNA(Gln) + 5 Glu-tRNA(Glu) + 7 Gly-tRNA(Gly) + 8 Ile-tRNA(Ile) + 11 Leu-tRNA(Leu) + 17 Lys-tRNA(Lys) + 3 Met-tRNA(Met) + 3 Phe-tRNA(Phe) + 4 Pro-tRNA(Pro) + 7 Ser-tRNA(Ser) + 7 Thr-tRNA(Thr) + 4 Trp-tRNA(Trp) + Tyr-tRNA(Tyr) + 15 Val-tRNA(Val) → 558 H+ + 558 phosphate + 279 ADP + 279 GDP + 22 tRNA(Ala) + 11 tRNA(Arg) + 2 tRNA(Asn) + 4 tRNA(Asp) + tRNA(Cys) + 7 tRNA(Gln) + 5 tRNA(Glu) + 7 tRNA(Gly) + 8 tRNA(Ile) + 11 tRNA(Leu) + 17 tRNA(Lys) + 3 tRNA(Met) + 3 tRNA(Phe) + 4 tRNA(Pro) + 7 tRNA(Ser) + 7 tRNA(Thr) + 4 tRNA(Trp) + tRNA(Tyr) + 15 tRNA(Val) + YKL006W_peptide  (cytoplasm)

21097. r_YKL009W_peptide_translation
   950 H2O + 475 ATP + 475 GTP + 11 Ala-tRNA(Ala) + 15 Arg-tRNA(Arg) + 8 Asn-tRNA(Asn) + 13 Asp-tRNA(Asp) + 2 Cys-tRNA(Cys) + 7 Gln-tRNA(Gln) + 22 Glu-tRNA(Glu) + 12 Gly-tRNA(Gly) + 2 His-tRNA(His) + 14 Ile-tRNA(Ile) + 20 Leu-tRNA(Leu) + 23 Lys-tRNA(Lys) + 6 Met-tRNA(Met) + 7 Phe-tRNA(Phe) + 10 Pro-tRNA(Pro) + 17 Ser-tRNA(Ser) + 17 Thr-tRNA(Thr) + 2 Trp-tRNA(Trp) + 11 Tyr-tRNA(Tyr) + 18 Val-tRNA(Val) → 950 H+ + 950 phosphate + 475 ADP + 475 GDP + 11 tRNA(Ala) + 15 tRNA(Arg) + 8 tRNA(Asn) + 13 tRNA(Asp) + 2 tRNA(Cys) + 7 tRNA(Gln) + 22 tRNA(Glu) + 12 tRNA(Gly) + 2 tRNA(His) + 14 tRNA(Ile) + 20 tRNA(Leu) + 23 tRNA(Lys) + 6 tRNA(Met) + 7 tRNA(Phe) + 10 tRNA(Pro) + 17 tRNA(Ser) + 17 tRNA(Thr) + 2 tRNA(Trp) + 11 tRNA(Tyr) + 18 tRNA(Val) + YKL009W_peptide  (cytoplasm)

21098. r_YKL010C_peptide_translation
   5938 H2O + 2969 ATP + 2969 GTP + 66 Ala-tRNA(Ala) + 71 Arg-tRNA(Arg) + 73 Asn-tRNA(Asn) + 112 Asp-tRNA(Asp) + 23 Cys-tRNA(Cys) + 38 Gln-tRNA(Gln) + 128 Glu-tRNA(Glu) + 78 Gly-tRNA(Gly) + 34 His-tRNA(His) + 110 Ile-tRNA(Ile) + 167 Leu-tRNA(Leu) + 79 Lys-tRNA(Lys) + 34 Met-tRNA(Met) + 77 Phe-tRNA(Phe) + 44 Pro-tRNA(Pro) + 139 Ser-tRNA(Ser) + 78 Thr-tRNA(Thr) + 7 Trp-tRNA(Trp) + 43 Tyr-tRNA(Tyr) + 83 Val-tRNA(Val) → 5938 H+ + 5938 phosphate + 2969 ADP + 2969 GDP + 66 tRNA(Ala) + 71 tRNA(Arg) + 73 tRNA(Asn) + 112 tRNA(Asp) + 23 tRNA(Cys) + 38 tRNA(Gln) + 128 tRNA(Glu) + 78 tRNA(Gly) + 34 tRNA(His) + 110 tRNA(Ile) + 167 tRNA(Leu) + 79 tRNA(Lys) + 34 tRNA(Met) + 77 tRNA(Phe) + 44 tRNA(Pro) + 139 tRNA(Ser) + 78 tRNA(Thr) + 7 tRNA(Trp) + 43 tRNA(Tyr) + 83 tRNA(Val) + YKL010C_peptide  (cytoplasm)

21099. r_YKL014C_peptide_translation
   7062 H2O + 3531 ATP + 3531 GTP + 68 Ala-tRNA(Ala) + 64 Arg-tRNA(Arg) + 126 Asn-tRNA(Asn) + 88 Asp-tRNA(Asp) + 15 Cys-tRNA(Cys) + 57 Gln-tRNA(Gln) + 117 Glu-tRNA(Glu) + 52 Gly-tRNA(Gly) + 25 His-tRNA(His) + 152 Ile-tRNA(Ile) + 211 Leu-tRNA(Leu) + 139 Lys-tRNA(Lys) + 38 Met-tRNA(Met) + 94 Phe-tRNA(Phe) + 51 Pro-tRNA(Pro) + 173 Ser-tRNA(Ser) + 105 Thr-tRNA(Thr) + 25 Trp-tRNA(Trp) + 68 Tyr-tRNA(Tyr) + 97 Val-tRNA(Val) → 7062 H+ + 7062 phosphate + 3531 ADP + 3531 GDP + 68 tRNA(Ala) + 64 tRNA(Arg) + 126 tRNA(Asn) + 88 tRNA(Asp) + 15 tRNA(Cys) + 57 tRNA(Gln) + 117 tRNA(Glu) + 52 tRNA(Gly) + 25 tRNA(His) + 152 tRNA(Ile) + 211 tRNA(Leu) + 139 tRNA(Lys) + 38 tRNA(Met) + 94 tRNA(Phe) + 51 tRNA(Pro) + 173 tRNA(Ser) + 105 tRNA(Thr) + 25 tRNA(Trp) + 68 tRNA(Tyr) + 97 tRNA(Val) + YKL014C_peptide  (cytoplasm)

21100. r_YKL021C_peptide_translation
   1878 H2O + 939 ATP + 939 GTP + 22 Ala-tRNA(Ala) + 22 Arg-tRNA(Arg) + 23 Asn-tRNA(Asn) + 31 Asp-tRNA(Asp) + 8 Cys-tRNA(Cys) + 12 Gln-tRNA(Gln) + 35 Glu-tRNA(Glu) + 24 Gly-tRNA(Gly) + 17 His-tRNA(His) + 31 Ile-tRNA(Ile) + 42 Leu-tRNA(Leu) + 50 Lys-tRNA(Lys) + 10 Met-tRNA(Met) + 21 Phe-tRNA(Phe) + 9 Pro-tRNA(Pro) + 37 Ser-tRNA(Ser) + 27 Thr-tRNA(Thr) + 6 Trp-tRNA(Trp) + 13 Tyr-tRNA(Tyr) + 29 Val-tRNA(Val) → 1878 H+ + 1878 phosphate + 939 ADP + 939 GDP + 22 tRNA(Ala) + 22 tRNA(Arg) + 23 tRNA(Asn) + 31 tRNA(Asp) + 8 tRNA(Cys) + 12 tRNA(Gln) + 35 tRNA(Glu) + 24 tRNA(Gly) + 17 tRNA(His) + 31 tRNA(Ile) + 42 tRNA(Leu) + 50 tRNA(Lys) + 10 tRNA(Met) + 21 tRNA(Phe) + 9 tRNA(Pro) + 37 tRNA(Ser) + 27 tRNA(Thr) + 6 tRNA(Trp) + 13 tRNA(Tyr) + 29 tRNA(Val) + YKL021C_peptide  (cytoplasm)

21101. r_YKL078W_peptide_translation
   2946 H2O + 1473 ATP + 1473 GTP + 41 Ala-tRNA(Ala) + 47 Arg-tRNA(Arg) + 29 Asn-tRNA(Asn) + 35 Asp-tRNA(Asp) + 13 Cys-tRNA(Cys) + 29 Gln-tRNA(Gln) + 51 Glu-tRNA(Glu) + 42 Gly-tRNA(Gly) + 10 His-tRNA(His) + 50 Ile-tRNA(Ile) + 72 Leu-tRNA(Leu) + 55 Lys-tRNA(Lys) + 18 Met-tRNA(Met) + 25 Phe-tRNA(Phe) + 29 Pro-tRNA(Pro) + 64 Ser-tRNA(Ser) + 39 Thr-tRNA(Thr) + 5 Trp-tRNA(Trp) + 24 Tyr-tRNA(Tyr) + 58 Val-tRNA(Val) → 2946 H+ + 2946 phosphate + 1473 ADP + 1473 GDP + 41 tRNA(Ala) + 47 tRNA(Arg) + 29 tRNA(Asn) + 35 tRNA(Asp) + 13 tRNA(Cys) + 29 tRNA(Gln) + 51 tRNA(Glu) + 42 tRNA(Gly) + 10 tRNA(His) + 50 tRNA(Ile) + 72 tRNA(Leu) + 55 tRNA(Lys) + 18 tRNA(Met) + 25 tRNA(Phe) + 29 tRNA(Pro) + 64 tRNA(Ser) + 39 tRNA(Thr) + 5 tRNA(Trp) + 24 tRNA(Tyr) + 58 tRNA(Val) + YKL078W_peptide  (cytoplasm)

21102. r_YKL082C_peptide_translation
   1742 H2O + 871 ATP + 871 GTP + 28 Ala-tRNA(Ala) + 32 Arg-tRNA(Arg) + 16 Asn-tRNA(Asn) + 36 Asp-tRNA(Asp) + 21 Gln-tRNA(Gln) + 55 Glu-tRNA(Glu) + 18 Gly-tRNA(Gly) + 2 His-tRNA(His) + 21 Ile-tRNA(Ile) + 30 Leu-tRNA(Leu) + 84 Lys-tRNA(Lys) + 12 Met-tRNA(Met) + 7 Phe-tRNA(Phe) + 12 Pro-tRNA(Pro) + 29 Ser-tRNA(Ser) + 11 Thr-tRNA(Thr) + 3 Trp-tRNA(Trp) + 4 Tyr-tRNA(Tyr) + 14 Val-tRNA(Val) → 1742 H+ + 1742 phosphate + 871 ADP + 871 GDP + 28 tRNA(Ala) + 32 tRNA(Arg) + 16 tRNA(Asn) + 36 tRNA(Asp) + 21 tRNA(Gln) + 55 tRNA(Glu) + 18 tRNA(Gly) + 2 tRNA(His) + 21 tRNA(Ile) + 30 tRNA(Leu) + 84 tRNA(Lys) + 12 tRNA(Met) + 7 tRNA(Phe) + 12 tRNA(Pro) + 29 tRNA(Ser) + 11 tRNA(Thr) + 3 tRNA(Trp) + 4 tRNA(Tyr) + 14 tRNA(Val) + YKL082C_peptide  (cytoplasm)

21103. r_YKL099C_peptide_translation
   1006 H2O + 503 ATP + 503 GTP + 9 Ala-tRNA(Ala) + 21 Arg-tRNA(Arg) + 10 Asn-tRNA(Asn) + 15 Asp-tRNA(Asp) + 20 Gln-tRNA(Gln) + 18 Glu-tRNA(Glu) + 7 Gly-tRNA(Gly) + 9 His-tRNA(His) + 7 Ile-tRNA(Ile) + 22 Leu-tRNA(Leu) + 41 Lys-tRNA(Lys) + 9 Met-tRNA(Met) + 9 Phe-tRNA(Phe) + 3 Pro-tRNA(Pro) + 23 Ser-tRNA(Ser) + 11 Thr-tRNA(Thr) + Trp-tRNA(Trp) + 5 Tyr-tRNA(Tyr) + 11 Val-tRNA(Val) → 1006 H+ + 1006 phosphate + 503 ADP + 503 GDP + 9 tRNA(Ala) + 21 tRNA(Arg) + 10 tRNA(Asn) + 15 tRNA(Asp) + 20 tRNA(Gln) + 18 tRNA(Glu) + 7 tRNA(Gly) + 9 tRNA(His) + 7 tRNA(Ile) + 22 tRNA(Leu) + 41 tRNA(Lys) + 9 tRNA(Met) + 9 tRNA(Phe) + 3 tRNA(Pro) + 23 tRNA(Ser) + 11 tRNA(Thr) + tRNA(Trp) + 5 tRNA(Tyr) + 11 tRNA(Val) + YKL099C_peptide  (cytoplasm)

21104. r_YKL143W_peptide_translation
   1858 H2O + 929 ATP + 929 GTP + 24 Ala-tRNA(Ala) + 22 Arg-tRNA(Arg) + 26 Asn-tRNA(Asn) + 53 Asp-tRNA(Asp) + 20 Gln-tRNA(Gln) + 60 Glu-tRNA(Glu) + 20 Gly-tRNA(Gly) + 7 His-tRNA(His) + 19 Ile-tRNA(Ile) + 32 Leu-tRNA(Leu) + 44 Lys-tRNA(Lys) + 10 Met-tRNA(Met) + 19 Phe-tRNA(Phe) + 16 Pro-tRNA(Pro) + 37 Ser-tRNA(Ser) + 13 Thr-tRNA(Thr) + Trp-tRNA(Trp) + 16 Tyr-tRNA(Tyr) + 25 Val-tRNA(Val) → 1858 H+ + 1858 phosphate + 929 ADP + 929 GDP + 24 tRNA(Ala) + 22 tRNA(Arg) + 26 tRNA(Asn) + 53 tRNA(Asp) + 20 tRNA(Gln) + 60 tRNA(Glu) + 20 tRNA(Gly) + 7 tRNA(His) + 19 tRNA(Ile) + 32 tRNA(Leu) + 44 tRNA(Lys) + 10 tRNA(Met) + 19 tRNA(Phe) + 16 tRNA(Pro) + 37 tRNA(Ser) + 13 tRNA(Thr) + tRNA(Trp) + 16 tRNA(Tyr) + 25 tRNA(Val) + YKL143W_peptide  (cytoplasm)

21105. r_YKL145W_peptide_translation
   1874 H2O + 937 ATP + 937 GTP + 32 Ala-tRNA(Ala) + 33 Arg-tRNA(Arg) + 19 Asn-tRNA(Asn) + 40 Asp-tRNA(Asp) + 6 Cys-tRNA(Cys) + 12 Gln-tRNA(Gln) + 38 Glu-tRNA(Glu) + 36 Gly-tRNA(Gly) + 3 His-tRNA(His) + 29 Ile-tRNA(Ile) + 35 Leu-tRNA(Leu) + 36 Lys-tRNA(Lys) + 13 Met-tRNA(Met) + 14 Phe-tRNA(Phe) + 26 Pro-tRNA(Pro) + 26 Ser-tRNA(Ser) + 26 Thr-tRNA(Thr) + 3 Trp-tRNA(Trp) + 11 Tyr-tRNA(Tyr) + 30 Val-tRNA(Val) → 1874 H+ + 1874 phosphate + 937 ADP + 937 GDP + 32 tRNA(Ala) + 33 tRNA(Arg) + 19 tRNA(Asn) + 40 tRNA(Asp) + 6 tRNA(Cys) + 12 tRNA(Gln) + 38 tRNA(Glu) + 36 tRNA(Gly) + 3 tRNA(His) + 29 tRNA(Ile) + 35 tRNA(Leu) + 36 tRNA(Lys) + 13 tRNA(Met) + 14 tRNA(Phe) + 26 tRNA(Pro) + 26 tRNA(Ser) + 26 tRNA(Thr) + 3 tRNA(Trp) + 11 tRNA(Tyr) + 30 tRNA(Val) + YKL145W_peptide  (cytoplasm)

21106. r_YKL156W_peptide_translation
   334 H2O + 167 ATP + 167 GTP + 6 Ala-tRNA(Ala) + 4 Arg-tRNA(Arg) + Asn-tRNA(Asn) + 2 Asp-tRNA(Asp) + 5 Cys-tRNA(Cys) + 3 Gln-tRNA(Gln) + 3 Glu-tRNA(Glu) + 5 Gly-tRNA(Gly) + 3 His-tRNA(His) + 2 Ile-tRNA(Ile) + 9 Leu-tRNA(Leu) + 7 Lys-tRNA(Lys) + 2 Met-tRNA(Met) + 3 Phe-tRNA(Phe) + 4 Pro-tRNA(Pro) + 7 Ser-tRNA(Ser) + 10 Thr-tRNA(Thr) + Tyr-tRNA(Tyr) + 6 Val-tRNA(Val) → 334 H+ + 334 phosphate + 167 ADP + 167 GDP + 6 tRNA(Ala) + 4 tRNA(Arg) + tRNA(Asn) + 2 tRNA(Asp) + 5 tRNA(Cys) + 3 tRNA(Gln) + 3 tRNA(Glu) + 5 tRNA(Gly) + 3 tRNA(His) + 2 tRNA(Ile) + 9 tRNA(Leu) + 7 tRNA(Lys) + 2 tRNA(Met) + 3 tRNA(Phe) + 4 tRNA(Pro) + 7 tRNA(Ser) + 10 tRNA(Thr) + tRNA(Tyr) + 6 tRNA(Val) + YKL156W_peptide  (cytoplasm)

21107. r_YKL172W_peptide_translation
   1714 H2O + 857 ATP + 857 GTP + 28 Ala-tRNA(Ala) + 27 Arg-tRNA(Arg) + 14 Asn-tRNA(Asn) + 34 Asp-tRNA(Asp) + 20 Gln-tRNA(Gln) + 70 Glu-tRNA(Glu) + 16 Gly-tRNA(Gly) + 11 His-tRNA(His) + 8 Ile-tRNA(Ile) + 30 Leu-tRNA(Leu) + 70 Lys-tRNA(Lys) + 9 Met-tRNA(Met) + 12 Phe-tRNA(Phe) + 8 Pro-tRNA(Pro) + 30 Ser-tRNA(Ser) + 14 Thr-tRNA(Thr) + Trp-tRNA(Trp) + 5 Tyr-tRNA(Tyr) + 21 Val-tRNA(Val) → 1714 H+ + 1714 phosphate + 857 ADP + 857 GDP + 28 tRNA(Ala) + 27 tRNA(Arg) + 14 tRNA(Asn) + 34 tRNA(Asp) + 20 tRNA(Gln) + 70 tRNA(Glu) + 16 tRNA(Gly) + 11 tRNA(His) + 8 tRNA(Ile) + 30 tRNA(Leu) + 70 tRNA(Lys) + 9 tRNA(Met) + 12 tRNA(Phe) + 8 tRNA(Pro) + 30 tRNA(Ser) + 14 tRNA(Thr) + tRNA(Trp) + 5 tRNA(Tyr) + 21 tRNA(Val) + YKL172W_peptide  (cytoplasm)

21108. r_YKL180W_peptide_translation
   742 H2O + 371 ATP + 371 GTP + 28 Ala-tRNA(Ala) + 19 Arg-tRNA(Arg) + 8 Asn-tRNA(Asn) + 2 Asp-tRNA(Asp) + 12 Gln-tRNA(Gln) + 11 Glu-tRNA(Glu) + 10 Gly-tRNA(Gly) + 4 His-tRNA(His) + 8 Ile-tRNA(Ile) + 10 Leu-tRNA(Leu) + 17 Lys-tRNA(Lys) + 2 Met-tRNA(Met) + 5 Phe-tRNA(Phe) + 5 Pro-tRNA(Pro) + 13 Ser-tRNA(Ser) + 11 Thr-tRNA(Thr) + 2 Trp-tRNA(Trp) + 6 Tyr-tRNA(Tyr) + 12 Val-tRNA(Val) → 742 H+ + 742 phosphate + 371 ADP + 371 GDP + 28 tRNA(Ala) + 19 tRNA(Arg) + 8 tRNA(Asn) + 2 tRNA(Asp) + 12 tRNA(Gln) + 11 tRNA(Glu) + 10 tRNA(Gly) + 4 tRNA(His) + 8 tRNA(Ile) + 10 tRNA(Leu) + 17 tRNA(Lys) + 2 tRNA(Met) + 5 tRNA(Phe) + 5 tRNA(Pro) + 13 tRNA(Ser) + 11 tRNA(Thr) + 2 tRNA(Trp) + 6 tRNA(Tyr) + 12 tRNA(Val) + YKL180W_peptide  (cytoplasm)

21109. r_YKL186C_peptide_translation
   742 H2O + 371 ATP + 371 GTP + 11 Ala-tRNA(Ala) + 8 Arg-tRNA(Arg) + 23 Asn-tRNA(Asn) + 13 Asp-tRNA(Asp) + 3 Cys-tRNA(Cys) + 13 Gln-tRNA(Gln) + 2 Glu-tRNA(Glu) + 10 Gly-tRNA(Gly) + 3 His-tRNA(His) + 13 Ile-tRNA(Ile) + 12 Leu-tRNA(Leu) + 8 Lys-tRNA(Lys) + 8 Met-tRNA(Met) + 11 Phe-tRNA(Phe) + 11 Pro-tRNA(Pro) + 7 Ser-tRNA(Ser) + 12 Thr-tRNA(Thr) + 2 Trp-tRNA(Trp) + 4 Tyr-tRNA(Tyr) + 11 Val-tRNA(Val) → 742 H+ + 742 phosphate + 371 ADP + 371 GDP + 11 tRNA(Ala) + 8 tRNA(Arg) + 23 tRNA(Asn) + 13 tRNA(Asp) + 3 tRNA(Cys) + 13 tRNA(Gln) + 2 tRNA(Glu) + 10 tRNA(Gly) + 3 tRNA(His) + 13 tRNA(Ile) + 12 tRNA(Leu) + 8 tRNA(Lys) + 8 tRNA(Met) + 11 tRNA(Phe) + 11 tRNA(Pro) + 7 tRNA(Ser) + 12 tRNA(Thr) + 2 tRNA(Trp) + 4 tRNA(Tyr) + 11 tRNA(Val) + YKL186C_peptide  (cytoplasm)

21110. r_YKR024C_peptide_translation
   2974 H2O + 1487 ATP + 1487 GTP + 42 Ala-tRNA(Ala) + 40 Arg-tRNA(Arg) + 38 Asn-tRNA(Asn) + 44 Asp-tRNA(Asp) + 9 Cys-tRNA(Cys) + 25 Gln-tRNA(Gln) + 42 Glu-tRNA(Glu) + 47 Gly-tRNA(Gly) + 27 His-tRNA(His) + 45 Ile-tRNA(Ile) + 68 Leu-tRNA(Leu) + 68 Lys-tRNA(Lys) + 19 Met-tRNA(Met) + 31 Phe-tRNA(Phe) + 27 Pro-tRNA(Pro) + 62 Ser-tRNA(Ser) + 47 Thr-tRNA(Thr) + 4 Trp-tRNA(Trp) + 16 Tyr-tRNA(Tyr) + 42 Val-tRNA(Val) → 2974 H+ + 2974 phosphate + 1487 ADP + 1487 GDP + 42 tRNA(Ala) + 40 tRNA(Arg) + 38 tRNA(Asn) + 44 tRNA(Asp) + 9 tRNA(Cys) + 25 tRNA(Gln) + 42 tRNA(Glu) + 47 tRNA(Gly) + 27 tRNA(His) + 45 tRNA(Ile) + 68 tRNA(Leu) + 68 tRNA(Lys) + 19 tRNA(Met) + 31 tRNA(Phe) + 27 tRNA(Pro) + 62 tRNA(Ser) + 47 tRNA(Thr) + 4 tRNA(Trp) + 16 tRNA(Tyr) + 42 tRNA(Val) + YKR024C_peptide  (cytoplasm)

21111. r_YKR057W_peptide_translation
   354 H2O + 177 ATP + 177 GTP + 7 Ala-tRNA(Ala) + 7 Arg-tRNA(Arg) + 6 Asn-tRNA(Asn) + 7 Asp-tRNA(Asp) + Cys-tRNA(Cys) + 3 Gln-tRNA(Gln) + 6 Glu-tRNA(Glu) + 6 Gly-tRNA(Gly) + His-tRNA(His) + 4 Ile-tRNA(Ile) + 7 Leu-tRNA(Leu) + 5 Lys-tRNA(Lys) + 2 Met-tRNA(Met) + 2 Pro-tRNA(Pro) + 8 Ser-tRNA(Ser) + 2 Thr-tRNA(Thr) + Trp-tRNA(Trp) + 5 Tyr-tRNA(Tyr) + 8 Val-tRNA(Val) → 354 H+ + 354 phosphate + 177 ADP + 177 GDP + 7 tRNA(Ala) + 7 tRNA(Arg) + 6 tRNA(Asn) + 7 tRNA(Asp) + tRNA(Cys) + 3 tRNA(Gln) + 6 tRNA(Glu) + 6 tRNA(Gly) + tRNA(His) + 4 tRNA(Ile) + 7 tRNA(Leu) + 5 tRNA(Lys) + 2 tRNA(Met) + 2 tRNA(Pro) + 8 tRNA(Ser) + 2 tRNA(Thr) + tRNA(Trp) + 5 tRNA(Tyr) + 8 tRNA(Val) + YKR057W_peptide  (cytoplasm)

21112. r_YKR060W_peptide_translation
   1102 H2O + 551 ATP + 551 GTP + 7 Ala-tRNA(Ala) + 16 Arg-tRNA(Arg) + 17 Asn-tRNA(Asn) + 16 Asp-tRNA(Asp) + 4 Cys-tRNA(Cys) + 11 Gln-tRNA(Gln) + 15 Glu-tRNA(Glu) + 11 Gly-tRNA(Gly) + 6 His-tRNA(His) + 30 Ile-tRNA(Ile) + 29 Leu-tRNA(Leu) + 31 Lys-tRNA(Lys) + 6 Met-tRNA(Met) + 8 Phe-tRNA(Phe) + 12 Pro-tRNA(Pro) + 21 Ser-tRNA(Ser) + 12 Thr-tRNA(Thr) + 10 Tyr-tRNA(Tyr) + 13 Val-tRNA(Val) → 1102 H+ + 1102 phosphate + 551 ADP + 551 GDP + 7 tRNA(Ala) + 16 tRNA(Arg) + 17 tRNA(Asn) + 16 tRNA(Asp) + 4 tRNA(Cys) + 11 tRNA(Gln) + 15 tRNA(Glu) + 11 tRNA(Gly) + 6 tRNA(His) + 30 tRNA(Ile) + 29 tRNA(Leu) + 31 tRNA(Lys) + 6 tRNA(Met) + 8 tRNA(Phe) + 12 tRNA(Pro) + 21 tRNA(Ser) + 12 tRNA(Thr) + 10 tRNA(Tyr) + 13 tRNA(Val) + YKR060W_peptide  (cytoplasm)

21113. r_YKR081C_peptide_translation
   1382 H2O + 691 ATP + 691 GTP + 14 Ala-tRNA(Ala) + 17 Arg-tRNA(Arg) + 12 Asn-tRNA(Asn) + 29 Asp-tRNA(Asp) + 2 Cys-tRNA(Cys) + 15 Gln-tRNA(Gln) + 24 Glu-tRNA(Glu) + 21 Gly-tRNA(Gly) + 7 His-tRNA(His) + 17 Ile-tRNA(Ile) + 30 Leu-tRNA(Leu) + 43 Lys-tRNA(Lys) + 17 Met-tRNA(Met) + 21 Phe-tRNA(Phe) + 15 Pro-tRNA(Pro) + 19 Ser-tRNA(Ser) + 16 Thr-tRNA(Thr) + 8 Tyr-tRNA(Tyr) + 18 Val-tRNA(Val) → 1382 H+ + 1382 phosphate + 691 ADP + 691 GDP + 14 tRNA(Ala) + 17 tRNA(Arg) + 12 tRNA(Asn) + 29 tRNA(Asp) + 2 tRNA(Cys) + 15 tRNA(Gln) + 24 tRNA(Glu) + 21 tRNA(Gly) + 7 tRNA(His) + 17 tRNA(Ile) + 30 tRNA(Leu) + 43 tRNA(Lys) + 17 tRNA(Met) + 21 tRNA(Phe) + 15 tRNA(Pro) + 19 tRNA(Ser) + 16 tRNA(Thr) + 8 tRNA(Tyr) + 18 tRNA(Val) + YKR081C_peptide  (cytoplasm)

21114. r_YKR094C_peptide_translation
   518 H2O + 259 ATP + 259 GTP + 5 Ala-tRNA(Ala) + 10 Arg-tRNA(Arg) + 5 Asn-tRNA(Asn) + 7 Asp-tRNA(Asp) + 5 Cys-tRNA(Cys) + 7 Gln-tRNA(Gln) + 6 Glu-tRNA(Glu) + 7 Gly-tRNA(Gly) + 2 His-tRNA(His) + 9 Ile-tRNA(Ile) + 14 Leu-tRNA(Leu) + 17 Lys-tRNA(Lys) + 2 Met-tRNA(Met) + 2 Phe-tRNA(Phe) + 6 Pro-tRNA(Pro) + 8 Ser-tRNA(Ser) + 9 Thr-tRNA(Thr) + 3 Tyr-tRNA(Tyr) + 5 Val-tRNA(Val) → 518 H+ + 518 phosphate + 259 ADP + 259 GDP + 5 tRNA(Ala) + 10 tRNA(Arg) + 5 tRNA(Asn) + 7 tRNA(Asp) + 5 tRNA(Cys) + 7 tRNA(Gln) + 6 tRNA(Glu) + 7 tRNA(Gly) + 2 tRNA(His) + 9 tRNA(Ile) + 14 tRNA(Leu) + 17 tRNA(Lys) + 2 tRNA(Met) + 2 tRNA(Phe) + 6 tRNA(Pro) + 8 tRNA(Ser) + 9 tRNA(Thr) + 3 tRNA(Tyr) + 5 tRNA(Val) + YKR094C_peptide  (cytoplasm)

21115. r_YLL008W_peptide_translation
   3014 H2O + 1507 ATP + 1507 GTP + 48 Ala-tRNA(Ala) + 47 Arg-tRNA(Arg) + 35 Asn-tRNA(Asn) + 57 Asp-tRNA(Asp) + Cys-tRNA(Cys) + 25 Gln-tRNA(Gln) + 84 Glu-tRNA(Glu) + 46 Gly-tRNA(Gly) + 8 His-tRNA(His) + 46 Ile-tRNA(Ile) + 62 Leu-tRNA(Leu) + 81 Lys-tRNA(Lys) + 21 Met-tRNA(Met) + 24 Phe-tRNA(Phe) + 23 Pro-tRNA(Pro) + 52 Ser-tRNA(Ser) + 34 Thr-tRNA(Thr) + 3 Trp-tRNA(Trp) + 9 Tyr-tRNA(Tyr) + 47 Val-tRNA(Val) → 3014 H+ + 3014 phosphate + 1507 ADP + 1507 GDP + 48 tRNA(Ala) + 47 tRNA(Arg) + 35 tRNA(Asn) + 57 tRNA(Asp) + tRNA(Cys) + 25 tRNA(Gln) + 84 tRNA(Glu) + 46 tRNA(Gly) + 8 tRNA(His) + 46 tRNA(Ile) + 62 tRNA(Leu) + 81 tRNA(Lys) + 21 tRNA(Met) + 24 tRNA(Phe) + 23 tRNA(Pro) + 52 tRNA(Ser) + 34 tRNA(Thr) + 3 tRNA(Trp) + 9 tRNA(Tyr) + 47 tRNA(Val) + YLL008W_peptide  (cytoplasm)

21116. r_YLL011W_peptide_translation
   1962 H2O + 981 ATP + 981 GTP + 23 Ala-tRNA(Ala) + 38 Arg-tRNA(Arg) + 32 Asn-tRNA(Asn) + 37 Asp-tRNA(Asp) + 3 Cys-tRNA(Cys) + 15 Gln-tRNA(Gln) + 30 Glu-tRNA(Glu) + 23 Gly-tRNA(Gly) + 16 His-tRNA(His) + 27 Ile-tRNA(Ile) + 26 Leu-tRNA(Leu) + 46 Lys-tRNA(Lys) + 14 Met-tRNA(Met) + 17 Phe-tRNA(Phe) + 14 Pro-tRNA(Pro) + 43 Ser-tRNA(Ser) + 30 Thr-tRNA(Thr) + 7 Trp-tRNA(Trp) + 20 Tyr-tRNA(Tyr) + 29 Val-tRNA(Val) → 1962 H+ + 1962 phosphate + 981 ADP + 981 GDP + 23 tRNA(Ala) + 38 tRNA(Arg) + 32 tRNA(Asn) + 37 tRNA(Asp) + 3 tRNA(Cys) + 15 tRNA(Gln) + 30 tRNA(Glu) + 23 tRNA(Gly) + 16 tRNA(His) + 27 tRNA(Ile) + 26 tRNA(Leu) + 46 tRNA(Lys) + 14 tRNA(Met) + 17 tRNA(Phe) + 14 tRNA(Pro) + 43 tRNA(Ser) + 30 tRNA(Thr) + 7 tRNA(Trp) + 20 tRNA(Tyr) + 29 tRNA(Val) + YLL011W_peptide  (cytoplasm)

21117. r_YLL024C_peptide_translation
   2562 H2O + 1281 ATP + 1281 GTP + 59 Ala-tRNA(Ala) + 26 Arg-tRNA(Arg) + 32 Asn-tRNA(Asn) + 48 Asp-tRNA(Asp) + 3 Cys-tRNA(Cys) + 24 Gln-tRNA(Gln) + 53 Glu-tRNA(Glu) + 49 Gly-tRNA(Gly) + 5 His-tRNA(His) + 38 Ile-tRNA(Ile) + 48 Leu-tRNA(Leu) + 52 Lys-tRNA(Lys) + 9 Met-tRNA(Met) + 28 Phe-tRNA(Phe) + 28 Pro-tRNA(Pro) + 39 Ser-tRNA(Ser) + 45 Thr-tRNA(Thr) + Trp-tRNA(Trp) + 10 Tyr-tRNA(Tyr) + 43 Val-tRNA(Val) → 2562 H+ + 2562 phosphate + 1281 ADP + 1281 GDP + 59 tRNA(Ala) + 26 tRNA(Arg) + 32 tRNA(Asn) + 48 tRNA(Asp) + 3 tRNA(Cys) + 24 tRNA(Gln) + 53 tRNA(Glu) + 49 tRNA(Gly) + 5 tRNA(His) + 38 tRNA(Ile) + 48 tRNA(Leu) + 52 tRNA(Lys) + 9 tRNA(Met) + 28 tRNA(Phe) + 28 tRNA(Pro) + 39 tRNA(Ser) + 45 tRNA(Thr) + tRNA(Trp) + 10 tRNA(Tyr) + 43 tRNA(Val) + YLL024C_peptide  (cytoplasm)

21118. r_YLL034C_peptide_translation
   3354 H2O + 1677 ATP + 1677 GTP + 51 Ala-tRNA(Ala) + 50 Arg-tRNA(Arg) + 36 Asn-tRNA(Asn) + 56 Asp-tRNA(Asp) + 9 Cys-tRNA(Cys) + 20 Gln-tRNA(Gln) + 80 Glu-tRNA(Glu) + 49 Gly-tRNA(Gly) + 4 His-tRNA(His) + 54 Ile-tRNA(Ile) + 87 Leu-tRNA(Leu) + 69 Lys-tRNA(Lys) + 23 Met-tRNA(Met) + 30 Phe-tRNA(Phe) + 41 Pro-tRNA(Pro) + 71 Ser-tRNA(Ser) + 46 Thr-tRNA(Thr) + 3 Trp-tRNA(Trp) + 9 Tyr-tRNA(Tyr) + 50 Val-tRNA(Val) → 3354 H+ + 3354 phosphate + 1677 ADP + 1677 GDP + 51 tRNA(Ala) + 50 tRNA(Arg) + 36 tRNA(Asn) + 56 tRNA(Asp) + 9 tRNA(Cys) + 20 tRNA(Gln) + 80 tRNA(Glu) + 49 tRNA(Gly) + 4 tRNA(His) + 54 tRNA(Ile) + 87 tRNA(Leu) + 69 tRNA(Lys) + 23 tRNA(Met) + 30 tRNA(Phe) + 41 tRNA(Pro) + 71 tRNA(Ser) + 46 tRNA(Thr) + 3 tRNA(Trp) + 9 tRNA(Tyr) + 50 tRNA(Val) + YLL034C_peptide  (cytoplasm)

21119. r_YLL045C_peptide_translation
   1030 H2O + 515 ATP + 515 GTP + 35 Ala-tRNA(Ala) + 11 Arg-tRNA(Arg) + 12 Asn-tRNA(Asn) + 10 Asp-tRNA(Asp) + Cys-tRNA(Cys) + 9 Gln-tRNA(Gln) + 13 Glu-tRNA(Glu) + 13 Gly-tRNA(Gly) + 3 His-tRNA(His) + 12 Ile-tRNA(Ile) + 21 Leu-tRNA(Leu) + 37 Lys-tRNA(Lys) + 4 Met-tRNA(Met) + 7 Phe-tRNA(Phe) + 15 Pro-tRNA(Pro) + 12 Ser-tRNA(Ser) + 14 Thr-tRNA(Thr) + 2 Trp-tRNA(Trp) + 8 Tyr-tRNA(Tyr) + 18 Val-tRNA(Val) → 1030 H+ + 1030 phosphate + 515 ADP + 515 GDP + 35 tRNA(Ala) + 11 tRNA(Arg) + 12 tRNA(Asn) + 10 tRNA(Asp) + tRNA(Cys) + 9 tRNA(Gln) + 13 tRNA(Glu) + 13 tRNA(Gly) + 3 tRNA(His) + 12 tRNA(Ile) + 21 tRNA(Leu) + 37 tRNA(Lys) + 4 tRNA(Met) + 7 tRNA(Phe) + 15 tRNA(Pro) + 12 tRNA(Ser) + 14 tRNA(Thr) + 2 tRNA(Trp) + 8 tRNA(Tyr) + 18 tRNA(Val) + YLL045C_peptide  (cytoplasm)

21120. r_YLR002C_peptide_translation
   2658 H2O + 1329 ATP + 1329 GTP + 40 Ala-tRNA(Ala) + 36 Arg-tRNA(Arg) + 42 Asn-tRNA(Asn) + 39 Asp-tRNA(Asp) + 8 Cys-tRNA(Cys) + 19 Gln-tRNA(Gln) + 69 Glu-tRNA(Glu) + 21 Gly-tRNA(Gly) + 9 His-tRNA(His) + 42 Ile-tRNA(Ile) + 71 Leu-tRNA(Leu) + 62 Lys-tRNA(Lys) + 16 Met-tRNA(Met) + 24 Phe-tRNA(Phe) + 25 Pro-tRNA(Pro) + 57 Ser-tRNA(Ser) + 33 Thr-tRNA(Thr) + 2 Trp-tRNA(Trp) + 16 Tyr-tRNA(Tyr) + 33 Val-tRNA(Val) → 2658 H+ + 2658 phosphate + 1329 ADP + 1329 GDP + 40 tRNA(Ala) + 36 tRNA(Arg) + 42 tRNA(Asn) + 39 tRNA(Asp) + 8 tRNA(Cys) + 19 tRNA(Gln) + 69 tRNA(Glu) + 21 tRNA(Gly) + 9 tRNA(His) + 42 tRNA(Ile) + 71 tRNA(Leu) + 62 tRNA(Lys) + 16 tRNA(Met) + 24 tRNA(Phe) + 25 tRNA(Pro) + 57 tRNA(Ser) + 33 tRNA(Thr) + 2 tRNA(Trp) + 16 tRNA(Tyr) + 33 tRNA(Val) + YLR002C_peptide  (cytoplasm)

21121. r_YLR009W_peptide_translation
   802 H2O + 401 ATP + 401 GTP + 15 Ala-tRNA(Ala) + 26 Arg-tRNA(Arg) + 9 Asn-tRNA(Asn) + 7 Asp-tRNA(Asp) + 5 Cys-tRNA(Cys) + 8 Gln-tRNA(Gln) + 29 Glu-tRNA(Glu) + 4 Gly-tRNA(Gly) + 3 His-tRNA(His) + 9 Ile-tRNA(Ile) + 13 Leu-tRNA(Leu) + 23 Lys-tRNA(Lys) + 6 Met-tRNA(Met) + 10 Phe-tRNA(Phe) + 5 Pro-tRNA(Pro) + 9 Ser-tRNA(Ser) + 6 Thr-tRNA(Thr) + Trp-tRNA(Trp) + 4 Tyr-tRNA(Tyr) + 8 Val-tRNA(Val) → 802 H+ + 802 phosphate + 401 ADP + 401 GDP + 15 tRNA(Ala) + 26 tRNA(Arg) + 9 tRNA(Asn) + 7 tRNA(Asp) + 5 tRNA(Cys) + 8 tRNA(Gln) + 29 tRNA(Glu) + 4 tRNA(Gly) + 3 tRNA(His) + 9 tRNA(Ile) + 13 tRNA(Leu) + 23 tRNA(Lys) + 6 tRNA(Met) + 10 tRNA(Phe) + 5 tRNA(Pro) + 9 tRNA(Ser) + 6 tRNA(Thr) + tRNA(Trp) + 4 tRNA(Tyr) + 8 tRNA(Val) + YLR009W_peptide  (cytoplasm)

21122. r_YLR022C_peptide_translation
   1006 H2O + 503 ATP + 503 GTP + 12 Ala-tRNA(Ala) + 9 Arg-tRNA(Arg) + 14 Asn-tRNA(Asn) + 12 Asp-tRNA(Asp) + 5 Cys-tRNA(Cys) + 14 Gln-tRNA(Gln) + 17 Glu-tRNA(Glu) + 8 Gly-tRNA(Gly) + 4 His-tRNA(His) + 21 Ile-tRNA(Ile) + 24 Leu-tRNA(Leu) + 30 Lys-tRNA(Lys) + 10 Met-tRNA(Met) + 4 Phe-tRNA(Phe) + 14 Pro-tRNA(Pro) + 14 Ser-tRNA(Ser) + 12 Thr-tRNA(Thr) + Trp-tRNA(Trp) + 4 Tyr-tRNA(Tyr) + 22 Val-tRNA(Val) → 1006 H+ + 1006 phosphate + 503 ADP + 503 GDP + 12 tRNA(Ala) + 9 tRNA(Arg) + 14 tRNA(Asn) + 12 tRNA(Asp) + 5 tRNA(Cys) + 14 tRNA(Gln) + 17 tRNA(Glu) + 8 tRNA(Gly) + 4 tRNA(His) + 21 tRNA(Ile) + 24 tRNA(Leu) + 30 tRNA(Lys) + 10 tRNA(Met) + 4 tRNA(Phe) + 14 tRNA(Pro) + 14 tRNA(Ser) + 12 tRNA(Thr) + tRNA(Trp) + 4 tRNA(Tyr) + 22 tRNA(Val) + YLR022C_peptide  (cytoplasm)

21123. r_YLR029C_peptide_translation
   822 H2O + 411 ATP + 411 GTP + 15 Ala-tRNA(Ala) + 33 Arg-tRNA(Arg) + 12 Asn-tRNA(Asn) + 6 Asp-tRNA(Asp) + Cys-tRNA(Cys) + 10 Gln-tRNA(Gln) + 8 Glu-tRNA(Glu) + 13 Gly-tRNA(Gly) + 5 His-tRNA(His) + 6 Ile-tRNA(Ile) + 13 Leu-tRNA(Leu) + 22 Lys-tRNA(Lys) + 2 Met-tRNA(Met) + 4 Phe-tRNA(Phe) + 7 Pro-tRNA(Pro) + 6 Ser-tRNA(Ser) + 10 Thr-tRNA(Thr) + 5 Trp-tRNA(Trp) + 12 Tyr-tRNA(Tyr) + 15 Val-tRNA(Val) → 822 H+ + 822 phosphate + 411 ADP + 411 GDP + 15 tRNA(Ala) + 33 tRNA(Arg) + 12 tRNA(Asn) + 6 tRNA(Asp) + tRNA(Cys) + 10 tRNA(Gln) + 8 tRNA(Glu) + 13 tRNA(Gly) + 5 tRNA(His) + 6 tRNA(Ile) + 13 tRNA(Leu) + 22 tRNA(Lys) + 2 tRNA(Met) + 4 tRNA(Phe) + 7 tRNA(Pro) + 6 tRNA(Ser) + 10 tRNA(Thr) + 5 tRNA(Trp) + 12 tRNA(Tyr) + 15 tRNA(Val) + YLR029C_peptide  (cytoplasm)

21124. r_YLR048W_peptide_translation
   1014 H2O + 507 ATP + 507 GTP + 32 Ala-tRNA(Ala) + 15 Arg-tRNA(Arg) + 12 Asn-tRNA(Asn) + 12 Asp-tRNA(Asp) + Cys-tRNA(Cys) + 8 Gln-tRNA(Gln) + 27 Glu-tRNA(Glu) + 12 Gly-tRNA(Gly) + 5 His-tRNA(His) + 15 Ile-tRNA(Ile) + 20 Leu-tRNA(Leu) + 7 Lys-tRNA(Lys) + 3 Met-tRNA(Met) + 8 Phe-tRNA(Phe) + 16 Pro-tRNA(Pro) + 10 Ser-tRNA(Ser) + 15 Thr-tRNA(Thr) + 5 Trp-tRNA(Trp) + 7 Tyr-tRNA(Tyr) + 23 Val-tRNA(Val) → 1014 H+ + 1014 phosphate + 507 ADP + 507 GDP + 32 tRNA(Ala) + 15 tRNA(Arg) + 12 tRNA(Asn) + 12 tRNA(Asp) + tRNA(Cys) + 8 tRNA(Gln) + 27 tRNA(Glu) + 12 tRNA(Gly) + 5 tRNA(His) + 15 tRNA(Ile) + 20 tRNA(Leu) + 7 tRNA(Lys) + 3 tRNA(Met) + 8 tRNA(Phe) + 16 tRNA(Pro) + 10 tRNA(Ser) + 15 tRNA(Thr) + 5 tRNA(Trp) + 7 tRNA(Tyr) + 23 tRNA(Val) + YLR048W_peptide  (cytoplasm)

21125. r_YLR059C_peptide_translation
   1082 H2O + 541 ATP + 541 GTP + 17 Ala-tRNA(Ala) + 17 Arg-tRNA(Arg) + 11 Asn-tRNA(Asn) + 14 Asp-tRNA(Asp) + 4 Cys-tRNA(Cys) + 13 Gln-tRNA(Gln) + 20 Glu-tRNA(Glu) + 10 Gly-tRNA(Gly) + 10 His-tRNA(His) + 18 Ile-tRNA(Ile) + 23 Leu-tRNA(Leu) + 15 Lys-tRNA(Lys) + 10 Met-tRNA(Met) + 7 Phe-tRNA(Phe) + 15 Pro-tRNA(Pro) + 22 Ser-tRNA(Ser) + 12 Thr-tRNA(Thr) + 4 Trp-tRNA(Trp) + 10 Tyr-tRNA(Tyr) + 18 Val-tRNA(Val) → 1082 H+ + 1082 phosphate + 541 ADP + 541 GDP + 17 tRNA(Ala) + 17 tRNA(Arg) + 11 tRNA(Asn) + 14 tRNA(Asp) + 4 tRNA(Cys) + 13 tRNA(Gln) + 20 tRNA(Glu) + 10 tRNA(Gly) + 10 tRNA(His) + 18 tRNA(Ile) + 23 tRNA(Leu) + 15 tRNA(Lys) + 10 tRNA(Met) + 7 tRNA(Phe) + 15 tRNA(Pro) + 22 tRNA(Ser) + 12 tRNA(Thr) + 4 tRNA(Trp) + 10 tRNA(Tyr) + 18 tRNA(Val) + YLR059C_peptide  (cytoplasm)

21126. r_YLR061W_peptide_translation
   490 H2O + 245 ATP + 245 GTP + 8 Ala-tRNA(Ala) + 4 Arg-tRNA(Arg) + 6 Asn-tRNA(Asn) + 7 Asp-tRNA(Asp) + 3 Gln-tRNA(Gln) + 11 Glu-tRNA(Glu) + 6 Gly-tRNA(Gly) + His-tRNA(His) + 4 Ile-tRNA(Ile) + 7 Leu-tRNA(Leu) + 13 Lys-tRNA(Lys) + 2 Met-tRNA(Met) + 5 Phe-tRNA(Phe) + 4 Pro-tRNA(Pro) + 7 Ser-tRNA(Ser) + 13 Thr-tRNA(Thr) + Trp-tRNA(Trp) + 7 Tyr-tRNA(Tyr) + 13 Val-tRNA(Val) → 490 H+ + 490 phosphate + 245 ADP + 245 GDP + 8 tRNA(Ala) + 4 tRNA(Arg) + 6 tRNA(Asn) + 7 tRNA(Asp) + 3 tRNA(Gln) + 11 tRNA(Glu) + 6 tRNA(Gly) + tRNA(His) + 4 tRNA(Ile) + 7 tRNA(Leu) + 13 tRNA(Lys) + 2 tRNA(Met) + 5 tRNA(Phe) + 4 tRNA(Pro) + 7 tRNA(Ser) + 13 tRNA(Thr) + tRNA(Trp) + 7 tRNA(Tyr) + 13 tRNA(Val) + YLR061W_peptide  (cytoplasm)

21127. r_YLR068W_peptide_translation
   610 H2O + 305 ATP + 305 GTP + 6 Ala-tRNA(Ala) + 17 Arg-tRNA(Arg) + 4 Asn-tRNA(Asn) + 8 Asp-tRNA(Asp) + 10 Gln-tRNA(Gln) + 17 Glu-tRNA(Glu) + 5 Gly-tRNA(Gly) + 8 Ile-tRNA(Ile) + 10 Leu-tRNA(Leu) + 33 Lys-tRNA(Lys) + 4 Met-tRNA(Met) + 2 Phe-tRNA(Phe) + 4 Pro-tRNA(Pro) + 4 Ser-tRNA(Ser) + 11 Thr-tRNA(Thr) + 4 Tyr-tRNA(Tyr) + 5 Val-tRNA(Val) → 610 H+ + 610 phosphate + 305 ADP + 305 GDP + 6 tRNA(Ala) + 17 tRNA(Arg) + 4 tRNA(Asn) + 8 tRNA(Asp) + 10 tRNA(Gln) + 17 tRNA(Glu) + 5 tRNA(Gly) + 8 tRNA(Ile) + 10 tRNA(Leu) + 33 tRNA(Lys) + 4 tRNA(Met) + 2 tRNA(Phe) + 4 tRNA(Pro) + 4 tRNA(Ser) + 11 tRNA(Thr) + 4 tRNA(Tyr) + 5 tRNA(Val) + YLR068W_peptide  (cytoplasm)

21128. r_YLR074C_peptide_translation
   670 H2O + 335 ATP + 335 GTP + 18 Ala-tRNA(Ala) + 9 Arg-tRNA(Arg) + 8 Asn-tRNA(Asn) + 7 Asp-tRNA(Asp) + 2 Cys-tRNA(Cys) + 6 Gln-tRNA(Gln) + 14 Glu-tRNA(Glu) + 7 Gly-tRNA(Gly) + 5 His-tRNA(His) + 4 Ile-tRNA(Ile) + 17 Leu-tRNA(Leu) + 16 Lys-tRNA(Lys) + 3 Met-tRNA(Met) + Phe-tRNA(Phe) + 6 Pro-tRNA(Pro) + 10 Ser-tRNA(Ser) + 16 Thr-tRNA(Thr) + Trp-tRNA(Trp) + 7 Tyr-tRNA(Tyr) + 10 Val-tRNA(Val) → 670 H+ + 670 phosphate + 335 ADP + 335 GDP + 18 tRNA(Ala) + 9 tRNA(Arg) + 8 tRNA(Asn) + 7 tRNA(Asp) + 2 tRNA(Cys) + 6 tRNA(Gln) + 14 tRNA(Glu) + 7 tRNA(Gly) + 5 tRNA(His) + 4 tRNA(Ile) + 17 tRNA(Leu) + 16 tRNA(Lys) + 3 tRNA(Met) + tRNA(Phe) + 6 tRNA(Pro) + 10 tRNA(Ser) + 16 tRNA(Thr) + tRNA(Trp) + 7 tRNA(Tyr) + 10 tRNA(Val) + YLR074C_peptide  (cytoplasm)

21129. r_YLR075W_peptide_translation
   890 H2O + 445 ATP + 445 GTP + 20 Ala-tRNA(Ala) + 22 Arg-tRNA(Arg) + 9 Asn-tRNA(Asn) + 11 Asp-tRNA(Asp) + 4 Cys-tRNA(Cys) + 8 Gln-tRNA(Gln) + 12 Glu-tRNA(Glu) + 14 Gly-tRNA(Gly) + 5 His-tRNA(His) + 10 Ile-tRNA(Ile) + 17 Leu-tRNA(Leu) + 22 Lys-tRNA(Lys) + 5 Met-tRNA(Met) + 10 Phe-tRNA(Phe) + 10 Pro-tRNA(Pro) + 12 Ser-tRNA(Ser) + 5 Thr-tRNA(Thr) + 2 Trp-tRNA(Trp) + 9 Tyr-tRNA(Tyr) + 15 Val-tRNA(Val) → 890 H+ + 890 phosphate + 445 ADP + 445 GDP + 20 tRNA(Ala) + 22 tRNA(Arg) + 9 tRNA(Asn) + 11 tRNA(Asp) + 4 tRNA(Cys) + 8 tRNA(Gln) + 12 tRNA(Glu) + 14 tRNA(Gly) + 5 tRNA(His) + 10 tRNA(Ile) + 17 tRNA(Leu) + 22 tRNA(Lys) + 5 tRNA(Met) + 10 tRNA(Phe) + 10 tRNA(Pro) + 12 tRNA(Ser) + 5 tRNA(Thr) + 2 tRNA(Trp) + 9 tRNA(Tyr) + 15 tRNA(Val) + YLR075W_peptide  (cytoplasm)

21130. r_YLR106C_peptide_translation
   19646 H2O + 9823 ATP + 9823 GTP + 263 Ala-tRNA(Ala) + 195 Arg-tRNA(Arg) + 288 Asn-tRNA(Asn) + 362 Asp-tRNA(Asp) + 39 Cys-tRNA(Cys) + 179 Gln-tRNA(Gln) + 435 Glu-tRNA(Glu) + 210 Gly-tRNA(Gly) + 79 His-tRNA(His) + 343 Ile-tRNA(Ile) + 565 Leu-tRNA(Leu) + 369 Lys-tRNA(Lys) + 97 Met-tRNA(Met) + 226 Phe-tRNA(Phe) + 157 Pro-tRNA(Pro) + 400 Ser-tRNA(Ser) + 263 Thr-tRNA(Thr) + 53 Trp-tRNA(Trp) + 137 Tyr-tRNA(Tyr) + 251 Val-tRNA(Val) → 19646 H+ + 19646 phosphate + 9823 ADP + 9823 GDP + 263 tRNA(Ala) + 195 tRNA(Arg) + 288 tRNA(Asn) + 362 tRNA(Asp) + 39 tRNA(Cys) + 179 tRNA(Gln) + 435 tRNA(Glu) + 210 tRNA(Gly) + 79 tRNA(His) + 343 tRNA(Ile) + 565 tRNA(Leu) + 369 tRNA(Lys) + 97 tRNA(Met) + 226 tRNA(Phe) + 157 tRNA(Pro) + 400 tRNA(Ser) + 263 tRNA(Thr) + 53 tRNA(Trp) + 137 tRNA(Tyr) + 251 tRNA(Val) + YLR106C_peptide  (cytoplasm)

21131. r_YLR129W_peptide_translation
   3778 H2O + 1889 ATP + 1889 GTP + 53 Ala-tRNA(Ala) + 30 Arg-tRNA(Arg) + 35 Asn-tRNA(Asn) + 68 Asp-tRNA(Asp) + 13 Cys-tRNA(Cys) + 33 Gln-tRNA(Gln) + 68 Glu-tRNA(Glu) + 58 Gly-tRNA(Gly) + 24 His-tRNA(His) + 65 Ile-tRNA(Ile) + 105 Leu-tRNA(Leu) + 85 Lys-tRNA(Lys) + 16 Met-tRNA(Met) + 41 Phe-tRNA(Phe) + 21 Pro-tRNA(Pro) + 79 Ser-tRNA(Ser) + 59 Thr-tRNA(Thr) + 19 Trp-tRNA(Trp) + 22 Tyr-tRNA(Tyr) + 50 Val-tRNA(Val) → 3778 H+ + 3778 phosphate + 1889 ADP + 1889 GDP + 53 tRNA(Ala) + 30 tRNA(Arg) + 35 tRNA(Asn) + 68 tRNA(Asp) + 13 tRNA(Cys) + 33 tRNA(Gln) + 68 tRNA(Glu) + 58 tRNA(Gly) + 24 tRNA(His) + 65 tRNA(Ile) + 105 tRNA(Leu) + 85 tRNA(Lys) + 16 tRNA(Met) + 41 tRNA(Phe) + 21 tRNA(Pro) + 79 tRNA(Ser) + 59 tRNA(Thr) + 19 tRNA(Trp) + 22 tRNA(Tyr) + 50 tRNA(Val) + YLR129W_peptide  (cytoplasm)

21132. r_YLR167W_peptide_translation
   614 H2O + 307 ATP + 307 GTP + 6 Ala-tRNA(Ala) + 8 Arg-tRNA(Arg) + 5 Asn-tRNA(Asn) + 8 Asp-tRNA(Asp) + 4 Cys-tRNA(Cys) + 6 Gln-tRNA(Gln) + 7 Glu-tRNA(Glu) + 11 Gly-tRNA(Gly) + 5 His-tRNA(His) + 8 Ile-tRNA(Ile) + 14 Leu-tRNA(Leu) + 25 Lys-tRNA(Lys) + 2 Met-tRNA(Met) + 3 Phe-tRNA(Phe) + 4 Pro-tRNA(Pro) + 8 Ser-tRNA(Ser) + 11 Thr-tRNA(Thr) + 6 Tyr-tRNA(Tyr) + 12 Val-tRNA(Val) → 614 H+ + 614 phosphate + 307 ADP + 307 GDP + 6 tRNA(Ala) + 8 tRNA(Arg) + 5 tRNA(Asn) + 8 tRNA(Asp) + 4 tRNA(Cys) + 6 tRNA(Gln) + 7 tRNA(Glu) + 11 tRNA(Gly) + 5 tRNA(His) + 8 tRNA(Ile) + 14 tRNA(Leu) + 25 tRNA(Lys) + 2 tRNA(Met) + 3 tRNA(Phe) + 4 tRNA(Pro) + 8 tRNA(Ser) + 11 tRNA(Thr) + 6 tRNA(Tyr) + 12 tRNA(Val) + YLR167W_peptide  (cytoplasm)

21133. r_YLR175W_peptide_translation
   1938 H2O + 969 ATP + 969 GTP + 27 Ala-tRNA(Ala) + 27 Arg-tRNA(Arg) + 14 Asn-tRNA(Asn) + 31 Asp-tRNA(Asp) + 9 Cys-tRNA(Cys) + 13 Gln-tRNA(Gln) + 48 Glu-tRNA(Glu) + 29 Gly-tRNA(Gly) + 8 His-tRNA(His) + 23 Ile-tRNA(Ile) + 44 Leu-tRNA(Leu) + 65 Lys-tRNA(Lys) + 11 Met-tRNA(Met) + 5 Phe-tRNA(Phe) + 17 Pro-tRNA(Pro) + 36 Ser-tRNA(Ser) + 22 Thr-tRNA(Thr) + 6 Trp-tRNA(Trp) + 14 Tyr-tRNA(Tyr) + 35 Val-tRNA(Val) → 1938 H+ + 1938 phosphate + 969 ADP + 969 GDP + 27 tRNA(Ala) + 27 tRNA(Arg) + 14 tRNA(Asn) + 31 tRNA(Asp) + 9 tRNA(Cys) + 13 tRNA(Gln) + 48 tRNA(Glu) + 29 tRNA(Gly) + 8 tRNA(His) + 23 tRNA(Ile) + 44 tRNA(Leu) + 65 tRNA(Lys) + 11 tRNA(Met) + 5 tRNA(Phe) + 17 tRNA(Pro) + 36 tRNA(Ser) + 22 tRNA(Thr) + 6 tRNA(Trp) + 14 tRNA(Tyr) + 35 tRNA(Val) + YLR175W_peptide  (cytoplasm)

21134. r_YLR185W_peptide_translation
   358 H2O + 179 ATP + 179 GTP + 7 Ala-tRNA(Ala) + 11 Arg-tRNA(Arg) + 4 Asn-tRNA(Asn) + 4 Cys-tRNA(Cys) + 2 Gln-tRNA(Gln) + 10 Gly-tRNA(Gly) + 5 His-tRNA(His) + 2 Leu-tRNA(Leu) + 11 Lys-tRNA(Lys) + 3 Met-tRNA(Met) + 4 Phe-tRNA(Phe) + 2 Pro-tRNA(Pro) + 10 Ser-tRNA(Ser) + 8 Thr-tRNA(Thr) + Trp-tRNA(Trp) + 3 Tyr-tRNA(Tyr) + 2 Val-tRNA(Val) → 358 H+ + 358 phosphate + 179 ADP + 179 GDP + 7 tRNA(Ala) + 11 tRNA(Arg) + 4 tRNA(Asn) + 4 tRNA(Cys) + 2 tRNA(Gln) + 10 tRNA(Gly) + 5 tRNA(His) + 2 tRNA(Leu) + 11 tRNA(Lys) + 3 tRNA(Met) + 4 tRNA(Phe) + 2 tRNA(Pro) + 10 tRNA(Ser) + 8 tRNA(Thr) + tRNA(Trp) + 3 tRNA(Tyr) + 2 tRNA(Val) + YLR185W_peptide  (cytoplasm)

21135. r_YLR186W_peptide_translation
   1014 H2O + 507 ATP + 507 GTP + 16 Ala-tRNA(Ala) + 13 Arg-tRNA(Arg) + 9 Asn-tRNA(Asn) + 20 Asp-tRNA(Asp) + 6 Cys-tRNA(Cys) + 8 Gln-tRNA(Gln) + 11 Glu-tRNA(Glu) + 14 Gly-tRNA(Gly) + 6 His-tRNA(His) + 17 Ile-tRNA(Ile) + 28 Leu-tRNA(Leu) + 22 Lys-tRNA(Lys) + 7 Met-tRNA(Met) + 6 Phe-tRNA(Phe) + 13 Pro-tRNA(Pro) + 19 Ser-tRNA(Ser) + 11 Thr-tRNA(Thr) + Trp-tRNA(Trp) + 5 Tyr-tRNA(Tyr) + 21 Val-tRNA(Val) → 1014 H+ + 1014 phosphate + 507 ADP + 507 GDP + 16 tRNA(Ala) + 13 tRNA(Arg) + 9 tRNA(Asn) + 20 tRNA(Asp) + 6 tRNA(Cys) + 8 tRNA(Gln) + 11 tRNA(Glu) + 14 tRNA(Gly) + 6 tRNA(His) + 17 tRNA(Ile) + 28 tRNA(Leu) + 22 tRNA(Lys) + 7 tRNA(Met) + 6 tRNA(Phe) + 13 tRNA(Pro) + 19 tRNA(Ser) + 11 tRNA(Thr) + tRNA(Trp) + 5 tRNA(Tyr) + 21 tRNA(Val) + YLR186W_peptide  (cytoplasm)

21136. r_YLR197W_peptide_translation
   2022 H2O + 1011 ATP + 1011 GTP + 44 Ala-tRNA(Ala) + 18 Arg-tRNA(Arg) + 25 Asn-tRNA(Asn) + 33 Asp-tRNA(Asp) + 4 Cys-tRNA(Cys) + 19 Gln-tRNA(Gln) + 46 Glu-tRNA(Glu) + 25 Gly-tRNA(Gly) + 8 His-tRNA(His) + 29 Ile-tRNA(Ile) + 53 Leu-tRNA(Leu) + 71 Lys-tRNA(Lys) + 8 Met-tRNA(Met) + 18 Phe-tRNA(Phe) + 13 Pro-tRNA(Pro) + 37 Ser-tRNA(Ser) + 14 Thr-tRNA(Thr) + 2 Trp-tRNA(Trp) + 15 Tyr-tRNA(Tyr) + 23 Val-tRNA(Val) → 2022 H+ + 2022 phosphate + 1011 ADP + 1011 GDP + 44 tRNA(Ala) + 18 tRNA(Arg) + 25 tRNA(Asn) + 33 tRNA(Asp) + 4 tRNA(Cys) + 19 tRNA(Gln) + 46 tRNA(Glu) + 25 tRNA(Gly) + 8 tRNA(His) + 29 tRNA(Ile) + 53 tRNA(Leu) + 71 tRNA(Lys) + 8 tRNA(Met) + 18 tRNA(Phe) + 13 tRNA(Pro) + 37 tRNA(Ser) + 14 tRNA(Thr) + 2 tRNA(Trp) + 15 tRNA(Tyr) + 23 tRNA(Val) + YLR197W_peptide  (cytoplasm)

21137. r_YLR221C_peptide_translation
   886 H2O + 443 ATP + 443 GTP + 13 Ala-tRNA(Ala) + 9 Arg-tRNA(Arg) + 17 Asn-tRNA(Asn) + 19 Asp-tRNA(Asp) + 4 Gln-tRNA(Gln) + 29 Glu-tRNA(Glu) + 11 Gly-tRNA(Gly) + 2 His-tRNA(His) + 16 Ile-tRNA(Ile) + 18 Leu-tRNA(Leu) + 25 Lys-tRNA(Lys) + 5 Met-tRNA(Met) + 6 Phe-tRNA(Phe) + 5 Pro-tRNA(Pro) + 24 Ser-tRNA(Ser) + 6 Thr-tRNA(Thr) + 3 Tyr-tRNA(Tyr) + 9 Val-tRNA(Val) → 886 H+ + 886 phosphate + 443 ADP + 443 GDP + 13 tRNA(Ala) + 9 tRNA(Arg) + 17 tRNA(Asn) + 19 tRNA(Asp) + 4 tRNA(Gln) + 29 tRNA(Glu) + 11 tRNA(Gly) + 2 tRNA(His) + 16 tRNA(Ile) + 18 tRNA(Leu) + 25 tRNA(Lys) + 5 tRNA(Met) + 6 tRNA(Phe) + 5 tRNA(Pro) + 24 tRNA(Ser) + 6 tRNA(Thr) + 3 tRNA(Tyr) + 9 tRNA(Val) + YLR221C_peptide  (cytoplasm)

21138. r_YLR222C_peptide_translation
   3274 H2O + 1637 ATP + 1637 GTP + 49 Ala-tRNA(Ala) + 24 Arg-tRNA(Arg) + 44 Asn-tRNA(Asn) + 60 Asp-tRNA(Asp) + 13 Cys-tRNA(Cys) + 31 Gln-tRNA(Gln) + 49 Glu-tRNA(Glu) + 49 Gly-tRNA(Gly) + 19 His-tRNA(His) + 72 Ile-tRNA(Ile) + 90 Leu-tRNA(Leu) + 58 Lys-tRNA(Lys) + 18 Met-tRNA(Met) + 21 Phe-tRNA(Phe) + 24 Pro-tRNA(Pro) + 66 Ser-tRNA(Ser) + 51 Thr-tRNA(Thr) + 14 Trp-tRNA(Trp) + 21 Tyr-tRNA(Tyr) + 45 Val-tRNA(Val) → 3274 H+ + 3274 phosphate + 1637 ADP + 1637 GDP + 49 tRNA(Ala) + 24 tRNA(Arg) + 44 tRNA(Asn) + 60 tRNA(Asp) + 13 tRNA(Cys) + 31 tRNA(Gln) + 49 tRNA(Glu) + 49 tRNA(Gly) + 19 tRNA(His) + 72 tRNA(Ile) + 90 tRNA(Leu) + 58 tRNA(Lys) + 18 tRNA(Met) + 21 tRNA(Phe) + 24 tRNA(Pro) + 66 tRNA(Ser) + 51 tRNA(Thr) + 14 tRNA(Trp) + 21 tRNA(Tyr) + 45 tRNA(Val) + YLR222C_peptide  (cytoplasm)